One subsystem of Path2Models BMID000000141012, a genome-scale metabolic model of Aeromonas hydrophila subsp. hydrophila (strain ATCC 7966 / NCIB 9240): 3 reactions and 2 genes.
The model assigns no subsystems; reactions are grouped by the KEGG pathway of their KEGG reaction, so a group may be only a fragment of its pathway. Arrows are two-way because the pipeline did not curate directions.

1. Glutathione: 15-HPETE oxidoreductase, EC 1.11.1.9
   15(S)-HPETE(1-) + 2 glutathione <=> glutathione disulfide(2-) + H2O + 15(S)-HETE(1-)  (intracellular)
   Genes: AHA_RS03240 [AHA_0644]
   KEGG R07035

2. Glutathione: 5-HPETE oxidoreductase, EC 1.11.1.9
   2 glutathione + 5(S)-HPTE <=> glutathione disulfide(2-) + H2O + 5-hydroxy-6E,8Z,11Z,14Z-icosatetraenoate  (intracellular)
   Genes: AHA_RS03240 [AHA_0644]
   KEGG R07034

3. (5-Glutamyl)-peptide:amino-acid 5-glutamyltransferase, EC 2.3.2.2
   H(+) + an L-amino acid + leukotriene C4 <=> 5-L-glutamyl amino acid + leukotriene D4  (intracellular)
   Genes: ggt [AHA_3049]
   KEGG R03867

Subsystem: Arachidonic acid metabolism